Reactions with no subsystem in Escherichia coli PA38
Subsystem of AGORA2 Escherichia coli PA38, a genome-scale metabolic model of Escherichia coli PA38, version 2.01. It holds 36 reactions and 14 genes.

1. ATP synthase (four protons for one ATP), periplasmatic
   ADP [cytosol] + 4 H+ [periplasm] + phosphate [cytosol] => ATP [cytosol] + H2O [cytosol] + 3 H+ [cytosol]

2. cytochrome oxidase bd (ubiquinol-8: 2 protons), periplasmatic
   2 H+ [cytosol] + 0.5 O2 [cytosol] + Ubiquinol-8 [cytosol] => H2O [cytosol] + 2 H+ [periplasm] + Ubiquinone-8 [cytosol]

3. formate dehydrogenase (quinone-8: 2 protons), periplasmatic
   Formate [cytosol] + 3 H+ [cytosol] + Ubiquinone-8 [cytosol] => CO2 [cytosol] + 2 H+ [periplasm] + Ubiquinol-8 [cytosol]

4. FMNH2-dependent monooxygenase, EC 1.14.14.5
   Reduced FMN + Isethionic acid + O2 => FMN + glycolaldehyde + H2O + H+ + Sulfite  (cytosol)
   Genes: BC11_RS19635

5. FMNH2-dependent monooxygenase (methanesulfonate), EC 1.14.14.34, 1.14.14.5, 1.14.14.
   Reduced FMN + methanesulfonate + O2 => formaldehyde + FMN + H2O + H+ + Sulfite  (cytosol)
   Genes: BC11_RS19635

6. FMNH2-dependent monooxygenase (ethanesulfonate)
   ethanesulfonate + Reduced FMN + O2 => Acetaldehyde + FMN + H2O + H+ + Sulfite  (cytosol)
   Genes: BC11_RS19635

7. FMNH2-dependent monooxygenase (butanesulfonate), EC 1.14.14.5
   butanesulfonate + Reduced FMN + O2 => Butanal + FMN + H2O + H+ + Sulfite  (cytosol)
   Genes: BC11_RS19635

8. FMN-dependent monooxygenase (hexanesulfonate)
   Reduced FMN + hexanesulfonate + O2 => FMN + H2O + H+ + hexanal + Sulfite  (cytosol)
   Genes: BC11_RS19635

9. FMNH2-dependent monooxygenase (sulfoacetate)
   Reduced FMN + O2 + sulfoacetate => FMN + glyoxylate + H2O + H+ + Sulfite  (cytosol)
   Genes: BC11_RS19635

10. frdo, EC 1.18.1.2
   Reduced ferredoxin + NADP+ => Oxidized ferredoxin + H+ + NADPH  (cytosol)
   Genes: BC11_RS02845

11. hydrogen:ferredoxin oxidoreductase, EC 1.12.7.2
   Reduced ferredoxin => Oxidized ferredoxin + Hydrogen  (cytosol)

12. hydrogenase (ubiquinone-8: 2 protons), periplasmatic
   Hydrogen [cytosol] + 2 H+ [cytosol] + Ubiquinone-8 [cytosol] => 2 H+ [periplasm] + Ubiquinol-8 [cytosol]

13. Hydrogenase (menaquinone8: 2 protons), periplasmatic
   Hydrogen [cytosol] + 2 H+ [cytosol] + Menaquinone 8 [cytosol] => 2 H+ [periplasm] + Menaquinol 8 [cytosol]

14. Cytochrome oxidase, proton pump (Menaquinol), periplasmatic
   4 H+ [cytosol] + Menaquinol 8 [cytosol] + 0.5 O2 [cytosol] => H2O [cytosol] + 4 H+ [periplasm] + Menaquinone 8 [cytosol]

15. NADH dehydrogenase (menaquinone-8 & 0 protons), EC 1.6.5.3
   H+ + Menaquinone 8 + NADH => Menaquinol 8 + NAD+  (cytosol)
   Genes: BC11_RS17880

16. cytochrome oxidase bd (menaquinol-8: 2 protons), periplasmatic
   2 H+ [cytosol] + Menaquinol 8 [cytosol] + 0.5 O2 [cytosol] => H2O [cytosol] + 2 H+ [periplasm] + Menaquinone 8 [cytosol]

17. bio1
   0.0079397 10-Formyltetrahydrofolate + 0.0079397 2-Demethylmenaquinone 8 + 0.0079397 5-Methyltetrahydrofolate + 0.0079397 acyl carrier protein + 0.0018061 Peptidoglycan polymer (n subunits) + 0.0079397 Adenosylcobalamin + 0.26756 L-alanine + 0.0079397 S-Adenosyl-L-methionine + 0.1934 L-arginine + 0.14833 L-asparagine + 0.14833 L-aspartate + 41.2914 ATP + 0.0079397 calcium(2+) + 0.0079397 Chloride + 0.0085871 cardiolipin (tetraoctadecanoyl, n-C18:0) + 0.0085871 cardiolipin (14-methyl-hexadecanoyl, anteiso-C17) + 0.0085871 cardiolipin (15-methyl-hexadecanoyl, iso-C17) + 0.0079397 CoA + 0.0079397 Co2+ + 0.025039 core oligosaccharide lipid A + 0.026124 CTP + 0.0079397 Cu2+ + 0.056954 L-cysteine + 0.013302 dATP + 0.013571 dCTP + 0.013571 dGTP + DNA replication + 0.013302 dTTP + 0.0079397 FAD + 0.0079397 Fe2+ + 0.0079397 Fe3+ + 0.261 L-glutamine + 0.261 L-glutamate + 0.40933 Glycine + 0.0079397 Reduced glutathione + 0.042403 GTP + 41.257 H+ + 0.081948 L-histidine + 0.27043 L-isoleucine + 0.0079397 potassium + 0.02504 KDO(2)-lipid IV(A) with laurate + 0.34746 L-leucine + 0.3237 L-lysine + 0.1135 L-methionine + 0.0079397 magnesium + 0.0079397 Mn2+ + 0.0079397 Menaquinone 8 + 0.0079397 NAD+ + 0.0079397 NADP+ + 0.0085871 phosphatidylethanolamine (dioctadecanoyl, n-C18:0) + 0.0085871 Phosphatidylethanolamine (14-methyl-hexadecanoyl, anteiso-C17) + 0.0085871 Phosphatidylethanolamine (15-methyl-hexadecanoyl, iso-C17) + 0.0085871 Phosphatidylglycerol (dioctadecanoyl, n-C18:0) + 0.0085871 Phosphatidylglycerol (14-methyl-hexadecanoyl, anteiso-C17) + 0.0085871 Phosphatidylglycerol (15-methyl-hexadecanoyl, iso-C17) + 0.17619 L-phenylalanine + 0.0079397 Protoheme + 0.16103 L-proline + Protein biosynthesis + 0.0079397 Putrescine + 0.0079397 Pyridoxal 5-phosphate + 0.0079397 Ubiquinone-8 + 0.0079397 Riboflavin + RNA transcription + 0.21675 L-serine + 0.0079397 Siroheme + 0.0079397 sulfate + 0.0079397 Spermidine + 0.0079397 5,6,7,8-Tetrahydrofolate + 0.0079397 Thiamine diphosphate + 0.18684 L-threonine + 0.054496 L-tryptophan + 0.11104 L-tyrosine + 0.0018061 Undecaprenyl diphosphate + 0.028225 UTP + 0.30772 L-valine + 0.0079397 Zinc => 0.0072242 Peptidoglycan polymer (n-1 subunits) + 41.257 ADP + 0.0079397 apoprotein + Produced biomass + 0.0079397 Cobinamide + 0.0079397 5,6-Dimethylbenzimidazole + 45.354 H2O + 41.2491 phosphate + 0.18489 Diphosphate  (cytosol)

18. Dimethyl sulfoxide reductase (Menaquinol 8), EC 1.8.5.3
   Dimethyl sulfoxide + Menaquinol 8 => Dimethyl sulfide + H2O + Menaquinone 8  (cytosol)
   Genes: (BC11_RS19825 or BC11_RS09770) and (BC11_RS19830 or BC11_RS09765) and (BC11_RS09775 or BC11_RS19820)

19. Dimethyl sulfoxide reductase (Menaquinol), periplasmatic
   Dimethyl sulfoxide [periplasm] + Menaquinol 8 [cytosol] => Dimethyl sulfide [periplasm] + H2O [periplasm] + Menaquinone 8 [cytosol]

20. Ammonia-forming cytochrome c nitrite reductase, periplasmic (Menaquinol), periplasmatic
   2 H+ [periplasm] + 3 Menaquinol 8 [cytosol] + Nitrite [periplasm] => 2 H2O [periplasm] + 3 Menaquinone 8 [cytosol] + Ammonium [periplasm]

21. Nitrate reductase (Menaquinol-8), periplasmatic
   2 H+ [cytosol] + Menaquinol 8 [cytosol] + Nitrate [cytosol] => H2O [cytosol] + 2 H+ [periplasm] + Menaquinone 8 [cytosol] + Nitrite [cytosol]

22. Cytochrome c nitrite reductase, EC 1.7.2.2
   6 Ferricytochrome c + 2 H2O + Ammonium <=> 6 Ferrocytochrome C + 8 H+ + Nitrite  (cytosol)
   Genes: BC11_RS02020

23. Respiratory nitrate reductase, periplasmic (Menaquinol), periplasmatic
   Menaquinol 8 [cytosol] + Nitrate [periplasm] => H2O [periplasm] + Menaquinone 8 [cytosol] + Nitrite [periplasm]

24. Ammonia-forming cytochrome c nitrite reductase, periplasmic (Ubiquinol), periplasmatic
   2 H+ [periplasm] + Nitrite [periplasm] + 3 Ubiquinol-8 [cytosol] => 2 H2O [periplasm] + Ammonium [periplasm] + 3 Ubiquinone-8 [cytosol]

25. Trimethylamine N-oxide reductase (menaquinol 8), EC 1.6.6.9
   H+ + Menaquinol 8 + Trimethylamine N-oxide => H2O + Menaquinone 8 + trimethylamine  (cytosol)
   Genes: (BC11_RS09770 or BC11_RS19825) and (BC11_RS09775 or BC11_RS19820) and (BC11_RS09765 or BC11_RS19830)

26. Trimethylamine N-oxide reductase menaquinol 8 (extracellular) irreversible, periplasmatic
   H+ [periplasm] + Menaquinol 8 [cytosol] + Trimethylamine N-oxide [periplasm] => H2O [periplasm] + Menaquinone 8 [cytosol] + trimethylamine [periplasm]

27. Trimethylamine N-oxide reductase demethylmenaquinol 8 (extracellular), periplasmatic
   2-Demethylmenaquinol 8 [cytosol] + H+ [periplasm] + Trimethylamine N-oxide [periplasm] <=> 2-Demethylmenaquinone 8 [cytosol] + H2O [periplasm] + trimethylamine [periplasm]

28. Hydrogenase (Demethylmenaquinone-8: 2 protons), EC 1.12.99.6
   2-Demethylmenaquinone 8 + Hydrogen => 2-Demethylmenaquinol 8  (cytosol)
   Genes: (BC11_RS07515 or BC11_RS19055) and (BC11_RS07530 or BC11_RS19050)

29. Dimethyl sulfoxide reductase (Demethylmenaquinol 8), EC 1.8.5.3
   2-Demethylmenaquinol 8 + Dimethyl sulfoxide => 2-Demethylmenaquinone 8 + Dimethyl sulfide + H2O  (cytosol)
   Genes: (BC11_RS09770 or BC11_RS19825) and (BC11_RS19830 or BC11_RS09765) and (BC11_RS09775 or BC11_RS19820)

30. NADH dehydrogenase (demethylmenaquinone-8 & 0 protons), EC 1.6.5.3
   2-Demethylmenaquinone 8 + H+ + NADH => 2-Demethylmenaquinol 8 + NAD+  (cytosol)
   Genes: BC11_RS17880

31. Dimethyl sulfoxide reductase (2-demethylmenaquinone), periplasmatic
   2-Demethylmenaquinol 8 [cytosol] + Dimethyl sulfoxide [periplasm] => 2-Demethylmenaquinone 8 [cytosol] + Dimethyl sulfide [periplasm] + H2O [periplasm]

32. Trimethylamine N-oxide reductase (demethylmenaquinol 8), EC 1.6.6.9
   2-Demethylmenaquinol 8 + H+ + Trimethylamine N-oxide => 2-Demethylmenaquinone 8 + H2O + trimethylamine  (cytosol)
   Genes: (BC11_RS19820 or BC11_RS09775) and (BC11_RS19830 or BC11_RS09765) and (BC11_RS19825 or BC11_RS09770)

33. NADH dehydrogenase (ubiquinone-8 ), EC 1.6.5.3
   H+ + NADH + Ubiquinone-8 => NAD+ + Ubiquinol-8  (cytosol)
   Genes: BC11_RS17880

34. NADH dehydrogenase (ubiquinone-8 & 3.5 protons), periplasmatic
   4.5 H+ [cytosol] + NADH [cytosol] + Ubiquinone-8 [cytosol] => 3.5 H+ [periplasm] + NAD+ [cytosol] + Ubiquinol-8 [cytosol]

35. Nitrate reductase (Ubiquinol-8), periplasmatic
   2 H+ [cytosol] + Nitrate [cytosol] + Ubiquinol-8 [cytosol] => H2O [cytosol] + 2 H+ [periplasm] + Nitrite [cytosol] + Ubiquinone-8 [cytosol]

36. Respiratory nitrate reductase, periplasmic (Ubiquinol), periplasmatic
   Nitrate [periplasm] + Ubiquinol-8 [cytosol] => H2O [periplasm] + Nitrite [periplasm] + Ubiquinone-8 [cytosol]

Genes: BC11_RS19825, BC11_RS09770, BC11_RS19830, BC11_RS09765, BC11_RS09775, BC11_RS19820, BC11_RS19635, BC11_RS02845, BC11_RS07515, BC11_RS19055, BC11_RS07530, BC11_RS19050, BC11_RS17880, BC11_RS02020